Serotonin and melatonin biosynthesis in Homo sapiens
Subsystem of ecModel_batch (SysBioChalmers/EnzymeConstrained_humanModels), a genome-scale metabolic model of Homo sapiens. It holds 18 reactions and 11 genes.

1. (No1)
   O2 [cytosol] + tetrahydrobiopterin [cytosol] + tryptophan [cytosol] + 4.1275e-05 prot_P17752 [extracellular] -> 4alpha-hydroxytetrahydrobiopterin [cytosol] + 5-hydroxy-L-tryptophan [cytosol]
   Genes: TPH1

2. (arm)
   6-hydroxymelatonin + H+ -> pmet_HMR_4548  (cytosol)
   Genes: CYP1B1 or CYP1A1

3. (No1)
   2.2694e-06 prot_Q16678 [extracellular] + pmet_HMR_4548 [cytosol] -> hydroxide [cytosol] + melatonin [cytosol]
   Genes: CYP1B1

4. (reversible) (arm)
   hydroxide + melatonin -> pmet_HMR_4548_REV  (cytosol)
   Genes: CYP1B1 or CYP1A1

5. (reversible) (No1)
   2.2694e-06 prot_Q16678 [extracellular] + pmet_HMR_4548_REV [cytosol] -> 6-hydroxymelatonin [cytosol] + H+ [cytosol]
   Genes: CYP1B1

6. (reversible) (No2)
   2.2694e-06 prot_P04798 [extracellular] + pmet_HMR_4548_REV [cytosol] -> 6-hydroxymelatonin [cytosol] + H+ [cytosol]
   Genes: CYP1A1

7. (No2)
   2.2694e-06 prot_P04798 [extracellular] + pmet_HMR_4548 [cytosol] -> hydroxide [cytosol] + melatonin [cytosol]
   Genes: CYP1A1

8. (arm)
   5-hydroxyindoleacetaldehyde + H2O + NAD+ -> pmet_HMR_4559  (cytosol)
   Genes: ALDH3A2 or ALDH1B1 or ALDH9A1 or ALDH7A1

9. (No1)
   7.9365e-05 prot_P51648 [extracellular] + pmet_HMR_4559 [cytosol] -> 5-hydroxyindoleacetate [cytosol] + 2 H+ [cytosol] + NADH [cytosol]
   Genes: ALDH3A2

10. (No2)
   7.9365e-05 prot_P30837 [extracellular] + pmet_HMR_4559 [cytosol] -> 5-hydroxyindoleacetate [cytosol] + 2 H+ [cytosol] + NADH [cytosol]
   Genes: ALDH1B1

11. (No3)
   7.9365e-05 prot_P49189 [extracellular] + pmet_HMR_4559 [cytosol] -> 5-hydroxyindoleacetate [cytosol] + 2 H+ [cytosol] + NADH [cytosol]
   Genes: ALDH9A1

12. (No4)
   7.9365e-05 prot_P49419 [extracellular] + pmet_HMR_4559 [cytosol] -> 5-hydroxyindoleacetate [cytosol] + 2 H+ [cytosol] + NADH [cytosol]
   Genes: ALDH7A1

13. (No1)
   5-hydroxyindoleacetaldehyde [cytosol] + H2O [cytosol] + O2 [cytosol] + 9.2593e-06 prot_Q06278 [extracellular] -> 5-hydroxyindoleacetate [cytosol] + H+ [cytosol] + H2O2 [cytosol]
   Genes: AOX1

14. (No1)
   5-hydroxyindoleacetaldehyde [cytosol] + H+ [cytosol] + NADPH [cytosol] + 5.7774e-08 prot_P11766 [extracellular] -> 5-hydroxytryptophol [cytosol] + NADP+ [cytosol]
   Genes: ADH5

15. (arm)
   5-hydroxytryptophol + SAM -> pmet_HMR_4563  (cytosol)
   Genes: COMT or LRRC51

16. (No1)
   0.00028058 prot_P21964 [extracellular] + pmet_HMR_4563 [cytosol] -> 5-methoxytryptophol [cytosol] + H+ [cytosol] + SAH [cytosol]
   Genes: COMT

17. (No2)
   0.00028058 prot_Q8WZ04 [extracellular] + pmet_HMR_4563 [cytosol] -> 5-methoxytryptophol [cytosol] + H+ [cytosol] + SAH [cytosol]
   Genes: LRRC51

18. (reversible) (No1)
   5-hydroxytryptophol [cytosol] + NADP+ [cytosol] + 9.812e-07 prot_P11766 [extracellular] -> 5-hydroxyindoleacetaldehyde [cytosol] + H+ [cytosol] + NADPH [cytosol]
   Genes: ADH5